Carbon fixation in photosynthetic organisms in Bifidobacterium animalis subsp. lactis CNCM I-2494
Subsystem of Path2Models BMID000000141858, a genome-scale metabolic model of Bifidobacterium animalis subsp. lactis CNCM I-2494. It holds 15 reactions and 11 genes.
The model assigns no subsystems; reactions are grouped by the KEGG pathway of their KEGG reaction, so a group may be only a fragment of its pathway. Arrows are two-way because the pipeline did not curate directions.

- D-fructofuranose 1,6-bisphosphate(4-) ⇌ D-glyceraldehyde 3-phosphate + glycerone phosphate in the intracellular. D-fructose-1,6-bisphosphate D-glyceraldehyde-3-phosphate-lyase (glycerone-phosphate-forming) (EC 4.1.2.13), encoded by BALAC2494_00995.
- H(+) + NADH(2-) + 3-phosphonato-D-glyceroyl phosphate(4-) ⇌ D-glyceraldehyde 3-phosphate + NAD(+) + phosphate in the intracellular. D-glyceraldehyde-3-phosphate:NAD+ oxidoreductase (phosphorylating) (EC 1.2.1.12, 1.2.1.13, 1.2.1.59), encoded by BALAC2494_00081.
- glycerone phosphate ⇌ D-glyceraldehyde 3-phosphate in the intracellular. D-glyceraldehyde-3-phosphate aldose-ketose-isomerase (EC 5.3.1.1), encoded by BALAC2494_00280.
- sedoheptulose 7-phosphate(2-) + D-glyceraldehyde 3-phosphate ⇌ D-xylulose 5-phosphate(2-) + D-ribose 5-phosphate in the intracellular. Sedoheptulose-7-phosphate:D-glyceraldehyde-3-phosphate glycolaldehyde transferase (EC 2.2.1.1), encoded by BALAC2494_01649.
- D-ribulose 5-phosphate(2-) ⇌ D-ribose 5-phosphate in the intracellular. D-ribose-5-phosphate aldose-ketose-isomerase (EC 5.3.1.20, 5.3.1.6), encoded by BALAC2494_00711.
- D-xylulose 5-phosphate(2-) ⇌ D-ribulose 5-phosphate(2-) in the intracellular. D-Ribulose-5-phosphate 3-epimerase (EC 5.1.3.1), encoded by BALAC2494_00339.
- D-xylulose 5-phosphate(2-) + D-erythrose 4-phosphate(2-) ⇌ D-glyceraldehyde 3-phosphate + beta-D-fructofuranose 6-phosphate(2-) in the intracellular. D-Fructose 6-phosphate:D-glyceraldehyde-3-phosphate glycolaldehyde transferase (EC 2.2.1.1), encoded by BALAC2494_01649.
- H(+) + 3-phosphonato-D-glyceroyl phosphate(4-) + NADPH ⇌ NADP(+) + D-glyceraldehyde 3-phosphate + phosphate in the intracellular. D-glyceraldehyde-3-phosphate:NADP+ oxidoreductase (phosphorylating) (EC 1.2.1.13, 1.2.1.59), encoded by BALAC2494_00081.
- H2O + D-erythrose 4-phosphate(2-) + acetyl phosphate(2-) ⇌ beta-D-fructofuranose 6-phosphate(2-) + phosphate in the intracellular. D-fructose-6-phosphate D-erythrose-4-phosphate-lyase (adding phosphate; acetyl-phosphate-forming) (EC 4.1.2.22, 4.1.2.9), encoded by BALAC2494_00515.
- D-erythrose 4-phosphate(2-) + glycerone phosphate ⇌ sedoheptulose 1,7-bisphosphate(4-) in the intracellular. Sedoheptulose 1,7-bisphosphate D-glyceraldehyde-3-phosphate-lyase (EC 4.1.2.-, 4.1.2.13), encoded by BALAC2494_00995.
- 3-phosphonato-D-glyceroyl phosphate(4-) + ADP ⇌ 3-phospho-D-glycerate + ATP in the intracellular. ATP:3-phospho-D-glycerate 1-phosphotransferase (EC 2.7.2.3), encoded by BALAC2494_00279.
- pyruvate + L-glutamate ⇌ 2-oxoglutarate + L-alanine zwitterion in the intracellular. L-Alanine:2-oxoglutarate aminotransferase (EC 2.6.1.2), encoded by BALAC2494_00283 or BALAC2494_00869.
- oxaloacetate + L-glutamate ⇌ 2-oxoglutarate + L-aspartate(1-) in the intracellular. L-Aspartate:2-oxoglutarate aminotransferase (EC 2.6.1.1), encoded by BALAC2494_00869 or BALAC2494_00283.
- H(+) + oxaloacetate + phosphate ⇌ CO(2) + H2O + phosphoenolpyruvate in the intracellular. phosphate:oxaloacetate carboxy-lyase (adding phosphate;phosphoenolpyruvate-forming) (EC 4.1.1.31), encoded by BALAC2494_01051.
- CO(2) + ADP + phosphoenolpyruvate ⇌ ATP + oxaloacetate in the intracellular. ATP:oxaloacetate carboxy-lyase (transphosphorylating;phosphoenolpyruvate-forming) (EC 4.1.1.49), encoded by BALAC2494_01051.

Genes: BALAC2494_00995, BALAC2494_00081, BALAC2494_00280, BALAC2494_00279, BALAC2494_01649, BALAC2494_00711, BALAC2494_00339, BALAC2494_00869, BALAC2494_00283, BALAC2494_01051, BALAC2494_00515